iEcHS_1320 (pascalaldo/bigg_models_data): Alternate Carbon Metabolism
Organism: an organism or community that the file does not name
201 reactions and 177 genes.

1. 3-hydroxycinnamate hydroxylase (3HCINNMH), EC 1.14.13.127
   NADH + 3-hydroxycinnamic acid + O2 + H+ => 2,3-dihydroxicinnamic acid + H2O + NAD+  (cytosol)
   Genes: EcHS_A0411

2. 2,3-dihydroxycinnamate 1,2-dioxygenase (DHCINDO), EC 1.13.11.16
   2,3-dihydroxicinnamic acid + O2 => 2-hydroxy-6-ketononatrienedioate + H+  (cytosol)
   Genes: EcHS_A0412

3. 2-hydroxy-6-ketononotrienedioate hydrolase (HKNTDH), EC 3.7.1.14
   2-hydroxy-6-ketononatrienedioate + H2O => Fumarate + 2-Oxopent-4-enoate + H+  (cytosol)
   Genes: EcHS_A0413

4. 2-oxopent-4-enoate hydratase (OP4ENH), EC 4.2.1.80
   H2O + 2-Oxopent-4-enoate => 4-Hydroxy-2-oxopentanoate  (cytosol)
   Genes: EcHS_A0414

5. 4-hydroxy-2-oxopentanoate aldolase (HOPNTAL), EC 4.1.2, 4.1.2.n4, 4.1.3.39
   4-Hydroxy-2-oxopentanoate => Pyruvate + Acetaldehyde  (cytosol)
   Genes: EcHS_A0416

6. aldehyde dehydrogenase (acetaldehyde, NAD) (ALDD2x), EC 1.2.1.3, 1.2.1.5
   Acetaldehyde + H2O + NAD+ => NADH + Acetate + 2 H+  (cytosol)
   Genes: EcHS_A1415

7. aldehyde dehydrogenase (acetaldehyde, NADP) (ALDD2y), EC 1.2.1.-, 1.2.1.4, 1.2.1.5
   H2O + NADP+ + Acetaldehyde => NADPH + Acetate + 2 H+  (cytosol)
   Genes: EcHS_A3793

8. 2-dehydro-3-deoxy-6-phosphogalactonate aldolase (DDPGALA), EC 4.1.2.21, 4.1.2.55
   2-Dehydro-3-deoxy-D-galactonate 6-phosphate <=> Glyceraldehyde 3-phosphate + Pyruvate  (cytosol)
   Genes: EcHS_A3905

9. Tagatose-bisphosphate aldolase (TGBPA), EC 4.1.2.40
   D-Tagatose 1,6-biphosphate <=> Glyceraldehyde 3-phosphate + Dihydroxyacetone phosphate  (cytosol)
   Genes: (EcHS_A3322 and EcHS_A3329) or (EcHS_A2231 and EcHS_A2232)

10. L-fuculose 1-phosphate aldolase (FCLPA), EC 4.1.2.17
   L-Fuculose 1-phosphate <=> L-Lactaldehyde + Dihydroxyacetone phosphate  (cytosol)
   Genes: EcHS_A2876 or EcHS_A2944

11. glycerol-3-phosphate dehydrogenase (NADP) (G3PD2), EC 1.1.1.94
   NADP+ + Glycerol 3-phosphate <=> NADPH + Dihydroxyacetone phosphate + H+  (cytosol)
   Genes: EcHS_A3820

12. Rhamnulose-1-phosphate aldolase (RMPA), EC 4.1.2.19
   L-Rhamnulose 1-phosphate <=> L-Lactaldehyde + Dihydroxyacetone phosphate  (cytosol)
   Genes: EcHS_A4130

13. lactaldehyde dehydrogenase (LCADi), EC 1.2.1.22
   H2O + L-Lactaldehyde + NAD+ => NADH + L-Lactate + 2 H+  (cytosol)
   Genes: EcHS_A1498

14. lacaldehyde reductase (S-propane-1,2-diol forming) (LCARS), EC 1.1.1.77
   NADH + L-Lactaldehyde + H+ <=> (S)-Propane-1,2-diol + NAD+  (cytosol)
   Genes: EcHS_A2943

15. methylisocitrate lyase (MCITL2), EC 4.1.3.30
   methylisocitrate <=> Pyruvate + Succinate  (cytosol)
   Genes: EcHS_A0397

16. Propanoyl-CoA: succinate CoA-transferase (PPCSCT), EC 2.8.3.1
   Succinate + Propanoyl-CoA => Propionate (n-C3:0) + Succinyl-CoA  (cytosol)
   Genes: EcHS_A3078

17. acetate-CoA ligase (ADP-forming) (ACCOAL), EC 6.2.1.13
   Propionate (n-C3:0) + CoA + ATP => Phosphate + ADP + Propanoyl-CoA  (cytosol)
   Genes: EcHS_A4314

18. 2-methylcitrate synthase (MCITS), EC 2.3.3.5
   Propanoyl-CoA + Oxaloacetate + H2O => CoA + H+ + 2-Methylcitrate  (cytosol)
   Genes: EcHS_A0398

19. 2-methylcitrate dehydratase (MCITD), EC 4.2.1.79
   2-Methylcitrate => H2O + cis-2-Methylaconitate  (cytosol)
   Genes: EcHS_A0399

20. 2-methylisocitrate dehydratase (MICITDr), EC 4.2.1.99
   H2O + cis-2-Methylaconitate <=> methylisocitrate  (cytosol)
   Genes: EcHS_A0122

21. Phosphate acetyltransferase (PTA2), EC 2.3.1.222, 2.3.1.8
   Phosphate + Propanoyl-CoA => CoA + Propanoyl phosphate  (cytosol)
   Genes: EcHS_A2447

22. Propionate kinase (PPAKr), EC 2.7.2.15
   ADP + Propanoyl phosphate <=> ATP + Propionate (n-C3:0)  (cytosol)
   Genes: EcHS_A3303

23. Methylmalonyl-CoA mutase (MMM)
   Succinyl-CoA => (S)-Methylmalonyl-CoA  (cytosol)
   Genes: EcHS_A3075

24. Methylmalonyl-CoA decarboxylase (MMCD), EC 4.1.1.41, 4.1.1.9
   (S)-Methylmalonyl-CoA + H+ => CO2 + Propanoyl-CoA  (cytosol)
   Genes: EcHS_A3077

25. Methylmalonyl CoA mutase (MMM2), EC 5.4.99.2
   Succinyl-CoA => R Methylmalonyl CoA  (cytosol)
   Genes: EcHS_A3075

26. 3-(3-hydroxy-phenyl)propionate hydroxylase (3HPPPNH), EC 1.14.13.127
   3-(3-hydroxy-phenyl)propionate + NADH + O2 + H+ => H2O + 3-(2,3-Dihydroxyphenyl)propanoate + NAD+  (cytosol)
   Genes: EcHS_A0411

27. 2,3-dihydroxypheylpropionate 1,2-dioxygenase (HPPPNDO), EC 1.13.11.16
   3-(2,3-Dihydroxyphenyl)propanoate + O2 => 2-Hydroxy-6-oxonona-2,4-diene-1,9-dioate + H+  (cytosol)
   Genes: EcHS_A0412

28. 2-hydroxy-6-ketonona-2,4-dienedioic acid hydrolase (HKNDDH), EC 3.7.1.14
   H2O + 2-Hydroxy-6-oxonona-2,4-diene-1,9-dioate => Succinate + 2-Oxopent-4-enoate + H+  (cytosol)
   Genes: EcHS_A0413

29. arabinose-5-phosphate isomerase (A5PISO), EC 5.3.1.13
   D-Ribulose 5-phosphate <=> D-Arabinose 5-phosphate  (cytosol)
   Genes: EcHS_A3390 or EcHS_A2844

30. alpha-amylase (AAMYL)
   1,4-alpha-D-glucan => Maltohexaose  (cytosol)
   Genes: EcHS_A2027

31. Amylomaltase (maltohexaose) (AMALT4), EC 2.4.1.25
   Maltohexaose + Maltose => Maltoheptaose + D-Glucose  (cytosol)
   Genes: EcHS_A3614

32. D-glucose O-acetyltransferase (GLCATr), EC 2.3.1.79
   Acetyl-CoA + D-Glucose <=> 6-Acetyl-D-glucose + CoA  (cytosol)
   Genes: EcHS_A0535

33. xylose isomerase (XYLI2), EC 5.3.1.5
   D-Glucose <=> D-Fructose  (cytosol)
   Genes: EcHS_A3768

34. hexokinase (D-fructose:ATP) (HEX7), EC 2.7.1.1, 2.7.1.4
   ATP + D-Fructose => ADP + H+ + D-Fructose 6-phosphate  (cytosol)
   Genes: EcHS_A0462

35. D-fructose 6-phosphate phosphatase (F6PP)
   H2O + D-Fructose 6-phosphate => Phosphate + D-Fructose  (cytosol)
   Genes: EcHS_A0880

36. mannitol-1-phosphate 5-dehydrogenase (M1PD), EC 1.1.1.17
   D-Mannitol 1-phosphate + NAD+ <=> NADH + H+ + D-Fructose 6-phosphate  (cytosol)
   Genes: EcHS_A3807

37. mannose-6-phosphate isomerase (MAN6PI), EC 5.3.1.8
   D-Mannose 6-phosphate <=> D-Fructose 6-phosphate  (cytosol)
   Genes: EcHS_A1688

38. sorbitol-6-phosphate dehydrogenase (SBTPD), EC 1.1.1.140
   D-Sorbitol 6-phosphate + NAD+ <=> NADH + D-Fructose 6-phosphate + H+  (cytosol)
   Genes: EcHS_A2841

39. Maltodextrin glucosidase (maltoheptaose) (MLTG5), EC 3.2.1.20
   H2O + Maltoheptaose => Maltohexaose + D-Glucose  (cytosol)
   Genes: EcHS_A0473

40. Maltodextrin glucosidase (maltohexaose) (MLTG4), EC 3.2.1.20
   H2O + Maltohexaose => Maltopentaose + D-Glucose  (cytosol)
   Genes: EcHS_A0473

41. Amylomaltase (maltopentaose) (AMALT3), EC 2.4.1.25
   Maltopentaose + Maltose => Maltohexaose + D-Glucose  (cytosol)
   Genes: EcHS_A3614

42. Maltodextrin phosphorylase (maltohexaose) (MLTP2), EC 2.4.1.1
   Phosphate + Maltohexaose <=> D-Glucose 1-phosphate + Maltopentaose  (cytosol)
   Genes: EcHS_A3615

43. Maltodextrin phosphorylase (maltopentaose) (MLTP1), EC 2.4.1.1
   Phosphate + Maltopentaose <=> D-Glucose 1-phosphate + Maltotetraose  (cytosol)
   Genes: EcHS_A3615

44. Maltodextrin phosphorylase (maltoheptaose) (MLTP3), EC 2.4.1.1
   Phosphate + Maltoheptaose <=> D-Glucose 1-phosphate + Maltohexaose  (cytosol)
   Genes: EcHS_A3615

45. phosphoglucomutase (PGMT), EC 5.4.2.2, 5.4.2.5, 5.4.2.8
   D-Glucose 1-phosphate <=> D-Glucose 6-phosphate  (cytosol)
   Genes: EcHS_A2826 or EcHS_A0735

46. Fructoselysine phosphate deglycase (FRULYSDG)
   H2O + fructoselysine Phosphate <=> L-Lysine + D-Glucose 6-phosphate  (cytosol)
   Genes: EcHS_A3567

47. alpha,alpha-trehalose-phosphate synthase (UDP-forming) (TRE6PS), EC 2.4.1.15
   UDPglucose + D-Glucose 6-phosphate => alpha,alpha'-Trehalose 6-phosphate + UDP + H+  (cytosol)
   Genes: EcHS_A1993

48. trehalose-6-phosphate hydrolase (TRE6PH), EC 3.2.1.122, 3.2.1.93
   H2O + alpha,alpha'-Trehalose 6-phosphate => D-Glucose 6-phosphate + D-Glucose  (cytosol)
   Genes: EcHS_A4493

49. trehalose-phosphatase (TRE6PP), EC 3.1.3.12
   H2O + alpha,alpha'-Trehalose 6-phosphate => Phosphate + Trehalose  (cytosol)
   Genes: EcHS_A1994

50. alpha,alpha-trehalase (TREH), EC 3.2.1.28
   Trehalose + H2O => 2 D-Glucose  (cytosol)
   Genes: EcHS_A3722

51. UDPglucose--hexose-1-phosphate uridylyltransferase (UGLT), EC 2.7.7.12
   alpha-D-Galactose 1-phosphate + UDPglucose <=> D-Glucose 1-phosphate + UDPgalactose  (cytosol)
   Genes: EcHS_A0812

52. UDPglucose 4-epimerase (UDPG4E), EC 5.1.3.2
   UDPglucose <=> UDPgalactose  (cytosol)
   Genes: EcHS_A0813

53. Amylomaltase (maltotetraose) (AMALT2), EC 2.4.1.25
   Maltotetraose + Maltose => Maltopentaose + D-Glucose  (cytosol)
   Genes: EcHS_A3614

54. Maltodextrin glucosidase (maltopentaose) (MLTG3), EC 3.2.1.20, 3.2.1.74
   H2O + Maltopentaose => Maltotetraose + D-Glucose  (cytosol)
   Genes: EcHS_A0473

55. Maltodextrin glucosidase (maltotetraose) (MLTG2)
   H2O + Maltotetraose => Maltotriose + D-Glucose  (cytosol)
   Genes: EcHS_A0473

56. Amylomaltase (maltotriose) (AMALT1), EC 2.4.1.25
   Maltotriose + Maltose => D-Glucose + Maltotetraose  (cytosol)
   Genes: EcHS_A3614

57. Maltodextrin glucosidase (maltotriose) (MLTG1), EC 3.2.1.20
   H2O + Maltotriose => D-Glucose + Maltose  (cytosol)
   Genes: EcHS_A0473

58. maltose O-acetyltransferase (MALTATr), EC 2.3.1.79
   Acetyl-CoA + Maltose <=> CoA + Acetyl-maltose  (cytosol)
   Genes: EcHS_A0535

59. alpha-amylase (periplasm) (AAMYLpp)
   1,4-alpha-D-glucan => Maltohexaose  (periplasm)
   Genes: EcHS_A3774

60. Arbutin 6-phosphate glucohydrolase (AB6PGH), EC 3.2.1.86
   Arbutin 6-phosphate + H2O => D-Glucose 6-phosphate + Hydroquinone  (cytosol)
   Genes: EcHS_A3060

61. N-acetylmuramate 6-phosphate hydrolase (ACM6PH), EC 4.2.1.126
   N-acetylmuramate 6-phosphate + H2O => D-Lactate + N-Acetyl-D-glucosamine 6-phosphate  (cytosol)
   Genes: EcHS_A2564

62. N-acetylglucosamine-6-phosphate deacetylase (AGDC), EC 3.5.1.25
   N-Acetyl-D-glucosamine 6-phosphate + H2O => D-Glucosamine 6-phosphate + Acetate  (cytosol)
   Genes: EcHS_A0721

63. glucosamine-6-phosphate deaminase (G6PDA), EC 3.5.99.6
   H2O + D-Glucosamine 6-phosphate => Ammonium + D-Fructose 6-phosphate  (cytosol)
   Genes: EcHS_A0722

64. N-acetylmannosamine 6-phosphate epimerase (AMANAPEr), EC 5.1.3.9
   N-Acetyl-D-mannosamine 6-phosphate <=> N-Acetyl-D-glucosamine 6-phosphate  (cytosol)
   Genes: EcHS_A3411

65. N-Acetylneuraminate lyase (ACNML), EC 4.1.3.3
   N-Acetylneuraminate => Pyruvate + N-Acetyl-D-mannosamine  (cytosol)
   Genes: EcHS_A3413

66. N-acetyl-D-mannosamine kinase (AMANK), EC 2.7.1.60
   N-Acetyl-D-mannosamine + ATP => N-Acetyl-D-mannosamine 6-phosphate + ADP + H+  (cytosol)
   Genes: EcHS_A3410

67. adenosine hydrolase (ADNUC), EC 3.2.2.1, 3.2.2.7, 3.2.2.8
   Adenosine + H2O => D-Ribose + Adenine  (cytosol)
   Genes: EcHS_A0032

68. ribokinase (RBK), EC 2.7.1.15
   ATP + D-Ribose => alpha-D-Ribose 5-phosphate + ADP + H+  (cytosol)
   Genes: EcHS_A3968

69. phosphopentomutase (PPM), EC 5.4.2, 5.4.2.2, 5.4.2.7
   alpha-D-Ribose 1-phosphate <=> alpha-D-Ribose 5-phosphate  (cytosol)
   Genes: EcHS_A3575 or EcHS_A4618

70. ribose 5-phosphate phosphatase (R5PP)
   H2O + alpha-D-Ribose 5-phosphate => D-Ribose + Phosphate  (cytosol)
   Genes: EcHS_A0880

71. alcohol dehydrogenase (glycerol) (ALCD19), EC 1.1.1.21, 1.1.1.72
   NADH + D-Glyceraldehyde + H+ <=> Glycerol + NAD+  (cytosol)
   Genes: EcHS_A0421

72. Glycerol dehydrogenase (GLYCDx), EC 1.1.1.6
   Glycerol + NAD+ => NADH + H+ + Dihydroxyacetone  (cytosol)
   Genes: EcHS_A4180

73. Dihydroxyacetone phosphotransferase (DHAPT), EC 2.7.1.121
   Phosphoenolpyruvate + Dihydroxyacetone => Pyruvate + Dihydroxyacetone phosphate  (cytosol)
   Genes: EcHS_A1304 and EcHS_A1303 and EcHS_A1302 and EcHS_A2550 and EcHS_A2551

74. glycerol kinase (GLYK), EC 2.7.1.30
   ATP + Glycerol => ADP + Glycerol 3-phosphate + H+  (cytosol)
   Genes: EcHS_A4157

75. glycerol-3-phosphatase (G3PT), EC 3.1.3.2, 3.1.3.21
   H2O + Glycerol 3-phosphate => Phosphate + Glycerol  (cytosol)
   Genes: EcHS_A0880

76. aldehyde dehydrogenase (phenylacetaldehyde, NAD) (ALDD19xr), EC 1.2.1.39, 1.2.1.5
   H2O + NAD+ + Phenylacetaldehyde <=> NADH + Phenylacetic acid + 2 H+  (cytosol)
   Genes: EcHS_A1472

77. phenylacetate-CoA ligase (PACCOAL), EC 6.2.1.30
   ATP + CoA + Phenylacetic acid => AMP + Phenylacetyl-CoA + Diphosphate  (cytosol)
   Genes: EcHS_A1485

78. ring 1,2-phenylacetyl-CoA epoxidase (NADPH) (PACCOAE)
   NADPH + Phenylacetyl-CoA + O2 + H+ => Ring 1,2-epoxyphenylacetyl-CoA + H2O + NADP+  (cytosol)
   Genes: EcHS_A1475 and EcHS_A1476 and EcHS_A1477 and EcHS_A1478 and EcHS_A1479

79. ring 1,2-epoxyphenylacetyl-CoA isomerase (oxepin-CoA forming) (REPHACCOAI)
   Ring 1,2-epoxyphenylacetyl-CoA <=> 2-oxepin-2(3H)-ylideneacetyl-CoA  (cytosol)
   Genes: EcHS_A1481

80. oxepin-CoA hydrolase/ 3-oxo-5,6-dehydrosuberyl-CoA semialdehyde dehydrogenase (NADP+) (OXCOAHDH)
   2-oxepin-2(3H)-ylideneacetyl-CoA + 2 H2O + NADP+ => NADPH + 3-oxo-5,6-dehydrosuberyl-CoA + 2 H+  (cytosol)
   Genes: EcHS_A1474

81. 3-oxo-5,6-dehydrosuberyl-CoA thiolase (OXDHCOAT), EC 2.3.1.223
   3-oxo-5,6-dehydrosuberyl-CoA + CoA => 2,3-dehydroadipyl-CoA + Acetyl-CoA  (cytosol)
   Genes: EcHS_A1481 and EcHS_A1484

82. 2,3-dehydroadipyl-CoA hydratase (DHACOAH), EC 4.2.1.17
   2,3-dehydroadipyl-CoA + H2O <=> (3S)-3-Hydroxyadipyl-CoA  (cytosol)
   Genes: EcHS_A1480

83. 3-hydroxyadipyl-CoA dehydrogenase (NAD+) (HADPCOADH3), EC 1.1.1.157, 1.1.1.35
   (3S)-3-Hydroxyadipyl-CoA + NAD+ <=> NADH + 3-Oxoadipyl-CoA + H+  (cytosol)
   Genes: EcHS_A1482

84. 3-oxoadipyl-CoA thiolase (3OXCOAT), EC 2.3.1.16, 2.3.1.174
   CoA + 3-Oxoadipyl-CoA => Acetyl-CoA + Succinyl-CoA  (cytosol)
   Genes: EcHS_A1484

85. acetyl-CoA:acetoacetyl-CoA transferase (ACACCT), EC 2.8.3.8, 2.8.3.9
   Acetyl-CoA + Acetoacetate => Acetate + Acetoacetyl-CoA  (cytosol)
   Genes: EcHS_A2362 and EcHS_A2363

86. Acetyl-CoA:butyrate-CoA transferase (BUTCT), EC 2.8.3.8
   Acetyl-CoA + Butyrate (n-C4:0) => Acetate + Butanoyl-CoA  (cytosol)
   Genes: EcHS_A2362 and EcHS_A2363

87. Acetyl-CoA:hexanoate-CoA transferase (HXCT), EC 2.8.3.8
   Hexanoate (n-C6:0) + Acetyl-CoA => Hexanoyl-CoA (n-C6:0CoA) + Acetate  (cytosol)
   Genes: EcHS_A2362 and EcHS_A2363

88. aldehyde dehydrogenase (propanal, NADP) (ALDD3y)
   Propanal + H2O + NADP+ => NADPH + Propionate (n-C3:0) + 2 H+  (cytosol)
   Genes: EcHS_A3793

89. aldehyde dehydrogenase (butanal, NAD) (ALDD4)
   H2O + Butanal + NAD+ => NADH + Butyrate (n-C4:0) + 2 H+  (cytosol)

90. allantoate amidohydrolase (ALLTAMH), EC 3.5.3.9
   2 H+ + Allantoate + 2 H2O => CO2 + (-)-Ureidoglycolate + 2 Ammonium  (cytosol)
   Genes: EcHS_A0590

91. ureidoglycolate dehydrogenase (URDGLYCD), EC 1.1.1.154, 1.1.1.350
   NAD+ + (-)-Ureidoglycolate => NADH + Oxalureate + H+  (cytosol)
   Genes: EcHS_A0591

92. altronate hydrolase (ALTRH), EC 4.2.1.7
   D-Altronate => H2O + 2-Dehydro-3-deoxy-D-gluconate  (cytosol)
   Genes: EcHS_A3274

93. 2-dehydro-3-deoxygluconokinase (DDGLK), EC 2.7.1.178, 2.7.1.45
   ATP + 2-Dehydro-3-deoxy-D-gluconate => ADP + 2-Dehydro-3-deoxy-D-gluconate 6-phosphate + H+  (cytosol)
   Genes: EcHS_A3729

94. L-arabinose isomerase (ARAI), EC 5.3.1.4, 5.3.1.5
   L-Arabinose <=> L-Ribulose  (cytosol)
   Genes: EcHS_A0066

95. L-ribulokinase (L-ribulose) (RBK_L1), EC 2.7.1.16
   ATP + L-Ribulose => L-Ribulose 5-phosphate + ADP + H+  (cytosol)
   Genes: EcHS_A0067

96. L-ribulose-phosphate 4-epimerase (RBP4E), EC 5.1.3.4
   L-Ribulose 5-phosphate <=> D-Xylulose 5-phosphate  (cytosol)
   Genes: EcHS_A4442 or EcHS_A3787 or EcHS_A0065

97. L-ascorbate 6-phosphate lactonase (ASCBPL), EC 3.1.1, 3.1.1.-
   H2O + L-ascorbate-6-phosphate => 3-keto-L-gulonate-6-phosphate + H+  (cytosol)
   Genes: EcHS_A4436

98. 3-keto-L-gulonate 6-phosphate decarboxylase (KG6PDC), EC 4.1.1.85
   3-keto-L-gulonate-6-phosphate + H+ => CO2 + L-Xylulose 5-phosphate  (cytosol)
   Genes: EcHS_A4440 or EcHS_A3785

99. L-xylulose 5-phosphate 3-epimerase (X5PL3E), EC 5.-.-.-, 5.1.3.22
   L-Xylulose 5-phosphate => L-Ribulose 5-phosphate  (cytosol)
   Genes: EcHS_A4441

100. Cinnamate dioxygenase (CINNDO), EC 1.14.12.19
   NADH + trans-Cinnamate + O2 + H+ => NAD+ + cis-3-(3-carboxyethenyl)-3,5-cyclohexadiene-1,2-diol  (cytosol)
   Genes: EcHS_A2690 and EcHS_A2691 and EcHS_A2692 and EcHS_A2694

101. 2,3-dihydroxycinnamate dehydrogenase (DHCIND), EC 1.3.1.87
   NAD+ + cis-3-(3-carboxyethenyl)-3,5-cyclohexadiene-1,2-diol => NADH + 2,3-dihydroxicinnamic acid + H+  (cytosol)
   Genes: EcHS_A2693

102. Cytidine hydrolase (CYTDH), EC 3.2.2.3, 3.2.2.8
   H2O + Cytidine => Cytosine + D-Ribose  (cytosol)
   Genes: EcHS_A2298 or EcHS_A0696 or EcHS_A0032

103. 2,3-diaminopropionate amonnia lyase (DAPAL), EC 4.3.1.15
   H2O + 2,3-diaminopropionate => Pyruvate + 2 Ammonium  (cytosol)
   Genes: EcHS_A3031

104. diacetylchitobiose-6-phosphate hydrolase (DC6PH)
   H2O + diacetylchitobiose-6-phosphate => N-Acetyl-D-glucosamine 6-phosphate + N-Acetyl-D-glucosamine  (cytosol)
   Genes: EcHS_A1816

105. dihydropteridine reductase (DHPTDNR), EC 1.5.1.34
   NADPH + 6,7-Dihydropteridine + 3 H+ <=> 5,6,7,8-tetrahydropteridine + NADP+  (cytosol)
   Genes: EcHS_A0625 Closed in the default model.

106. dihydropteridine reductase (NADH) (DHPTDNRN), EC 1.5.1.34
   NADH + 6,7-Dihydropteridine + 3 H+ <=> 5,6,7,8-tetrahydropteridine + NAD+  (cytosol)
   Genes: EcHS_A0625 Closed in the default model.

107. 2,5-diketo-D-gluconate reductase (DKGLCNR1)
   NADPH + 2,5-diketo-D-gluconate + H+ => NADP+ + 2-Dehydro-L-gulonate  (cytosol)
   Genes: EcHS_A0211 or EcHS_A3190

108. 2-Dehydro-L-gulonate reductase to gluconate (NADH) (2DGULRGx)
   NADH + H+ + 2-Dehydro-L-gulonate => D-Gluconate + NAD+  (cytosol)
   Genes: EcHS_A3754

109. 5-dehydro-D-gluconate reductase (5DGLCNR), EC 1.1.1, 1.1.1.69
   5-Dehydro-D-gluconate + NADPH + H+ <=> D-Gluconate + NADP+  (cytosol)
   Genes: EcHS_A4522

110. gluconokinase (GNK), EC 2.7.1.12
   ATP + D-Gluconate => ADP + 6-Phospho-D-gluconate + H+  (cytosol)
   Genes: EcHS_A4524 or EcHS_A3636

111. 2-Dehydro-L-gulonate reductase to gluconate (NADPH) (2DGULRGy)
   NADPH + H+ + 2-Dehydro-L-gulonate => D-Gluconate + NADP+  (cytosol)
   Genes: EcHS_A3754

112. 2-dehydro-L-gulonate reductase (NADH) (2DGULRx)
   NADH + H+ + 2-Dehydro-L-gulonate => L-Idonate + NAD+  (cytosol)
   Genes: EcHS_A3754

113. L-idonate 5-dehydrogenase (IDOND), EC 1.1.1.264, 1.1.1.366
   5-Dehydro-D-gluconate + NADH + H+ <=> L-Idonate + NAD+  (cytosol)
   Genes: EcHS_A4523

114. 2-dehydro-L-gulonate reductase (NADPH) (2DGULRy)
   NADPH + H+ + 2-Dehydro-L-gulonate => L-Idonate + NADP+  (cytosol)
   Genes: EcHS_A3754

115. 2,5-diketo-D-gluconate reductase (NADH) (DKGLCNR2x)
   NADH + 2,5-diketo-D-gluconate + H+ => 5-Dehydro-D-gluconate + NAD+  (cytosol)
   Genes: EcHS_A3754

116. L-indonate 5-dehydrogenase (NADP) (IDOND2), EC 1.1.1.264
   5-Dehydro-D-gluconate + NADPH + H+ => L-Idonate + NADP+  (cytosol)
   Genes: EcHS_A4523

117. 2,5-diketo-D-gluconate reductase (NADPH) (DKGLCNR2y), EC 1.1.1, 1.1.1.215
   NADPH + 2,5-diketo-D-gluconate + H+ => 5-Dehydro-D-gluconate + NADP+  (cytosol)
   Genes: EcHS_A3754

118. 2,3 dioxo-L-gulonate reductase (DOGULNR), EC 1.1.1.130
   NADH + 2,3-Dioxo-L-gulonate + H+ => 3-Dehydro-L-gulonate + NAD+  (cytosol)
   Genes: EcHS_A3779

119. 3-keto-L-gulonate kinase (3KGK), EC 2.7.1.53
   ATP + 3-Dehydro-L-gulonate => ADP + 3-keto-L-gulonate-6-phosphate + H+  (cytosol)
   Genes: EcHS_A3784

120. D(-)-tartrate dehydratase (DTARTD), EC 4.2.1.81
   D-tartrate => Oxaloacetate + H2O  (cytosol)
   Genes: EcHS_A1687

121. L-fucose isomerase (FCI), EC 5.3.1.3
   L-Fucose <=> L-fuculose  (cytosol)
   Genes: EcHS_A2946

122. L-fuculokinase (FCLK), EC 2.7.1.51
   L-fuculose + ATP => ADP + L-Fuculose 1-phosphate + H+  (cytosol)
   Genes: EcHS_A2947

123. fructose-1-phosphate kinase (FRUK), EC 2.7.1.56
   ATP + D-Fructose 1-phosphate => D-Fructose 1,6-bisphosphate + ADP + H+  (cytosol)
   Genes: EcHS_A2305

124. fructoselysine 3-epimerase (FRULYSE)
   psicoselysine <=> fructoselysine  (cytosol)
   Genes: EcHS_A3568

125. Fructoselysine Kinase (FRULYSK)
   ATP + fructoselysine => ADP + fructoselysine Phosphate + H+  (cytosol)
   Genes: EcHS_A3569

126. glycerol-2-phosphate phosphatase (G2PP), EC 3.1.3.19
   Glycerol 2-phosphate + H2O => Phosphate + Glycerol  (cytosol)
   Genes: EcHS_A2685

127. glycerol 2-phosphate phosphatase (periplasmic) (G2PPpp), EC 3.1.3.19
   H2O + Glycerol 2-phosphate => Glycerol + Phosphate  (periplasm)
   Genes: aphA

128. galactarate dehydratase (GALCTD), EC 4.2.1.42
   D-Galactarate => 5-Dehydro-4-deoxy-D-glucarate + H2O  (cytosol)
   Genes: EcHS_A3318

129. 5-dehydro-4-deoxyglucarate aldolase (GLCRAL), EC 4.1.2.20
   5-Dehydro-4-deoxy-D-glucarate => Pyruvate + 2-Hydroxy-3-oxopropanoate  (cytosol)
   Genes: EcHS_A3315

130. hydroxypyruvate isomerase (HPYRI), EC 5.3.1.22
   Hydroxypyruvate <=> 2-Hydroxy-3-oxopropanoate  (cytosol)
   Genes: EcHS_A0582

131. tartronate semialdehyde reductase (TRSARr), EC 1.1.1, 1.1.1.60
   NADH + 2-Hydroxy-3-oxopropanoate + H+ <=> NAD+ + (R)-Glycerate  (cytosol)
   Genes: EcHS_A0583 or EcHS_A3314

132. L-galactonate oxidoreductase (GALCTLO), EC 1.1.1.
   L-Galactonate + NAD+ => NADH + D-Tagaturonate + H+  (cytosol)
   Genes: EcHS_A4590

133. glucuronate isomerase (D-galacturonate) (GUI2), EC 5.3.1.12
   D-Galacturonate <=> D-Tagaturonate  (cytosol)
   Genes: EcHS_A3275

134. tagaturonate reductase (TAGURr), EC 1.1.1.58
   D-Altronate + NAD+ <=> NADH + D-Tagaturonate + H+  (cytosol)
   Genes: EcHS_A1603

135. galactonate dehydratase (GALCTND), EC 4.2.1.140, 4.2.1.6
   D-Galactonate => 2-Dehydro-3-deoxy-D-galactonate + H2O  (cytosol)
   Genes: EcHS_A3904

136. 2-dehydro-3-deoxygalactonokinase (DDGALK), EC 2.7.1.178, 2.7.1.58
   2-Dehydro-3-deoxy-D-galactonate + ATP => ADP + 2-Dehydro-3-deoxy-D-galactonate 6-phosphate + H+  (cytosol)
   Genes: EcHS_A3906

137. aldose-1-epimerase (GALM2pp), EC 5.1.3.3
   beta D-Galactose => D-Galactose  (periplasm)
   Genes: EcHS_A0810

138. a-galactosidase (melibiose) (GALS3), EC 3.2.1.22
   H2O + Melibiose => D-Glucose + D-Galactose  (cytosol)
   Genes: EcHS_A4360

139. galactokinase (GALKr), EC 2.7.1.6
   ATP + D-Galactose <=> alpha-D-Galactose 1-phosphate + ADP + H+  (cytosol)
   Genes: EcHS_A0811

140. glucarate dehydratase (GLCRD), EC 4.2.1.40
   D-Glucarate => H2O + 5-Dehydro-4-deoxy-D-glucarate  (cytosol)
   Genes: EcHS_A2932 or EcHS_A2931

141. Galactitol-1-phosphate dehydrogenase (GLTPD), EC 1.1.1.251, 1.1.1.
   Galactitol 1-phosphate + NAD+ <=> NADH + D-Tagatose 6-phosphate + H+  (cytosol)
   Genes: EcHS_A2227

142. Phosphofructokinase (PFK_2), EC 2.7.1.11, 2.7.1.144, 2.7.1.56
   D-Tagatose 6-phosphate + ATP => ADP + D-Tagatose 1,6-biphosphate + H+  (cytosol)
   Genes: EcHS_A4146

143. glucuronate isomerase (D-glucuronate) (GUI1), EC 5.3.1.12
   D-Glucuronate <=> D-Fructuronate  (cytosol)
   Genes: EcHS_A3275

144. Mannonate oxidoreductase (MANAO), EC 1.1.1.57
   D-Mannonate + NAD+ <=> NADH + D-Fructuronate + H+  (cytosol)
   Genes: EcHS_A4549

145. Hydroxypyruvate reductase (NADH) (HPYRRx), EC 1.1.1.26, 1.1.1.29, 1.1.1.81
   NADH + Hydroxypyruvate + H+ => NAD+ + (R)-Glycerate  (cytosol)
   Genes: EcHS_A1151 or EcHS_A3754

146. Hydroxypyruvate reductase (NADPH) (HPYRRy), EC 1.1.1, 1.1.1.79, 1.1.1.81
   NADPH + Hydroxypyruvate + H+ => NADP+ + (R)-Glycerate  (cytosol)
   Genes: EcHS_A1151 or EcHS_A3754

147. b-galactosidase (LACZ), EC 3.2.1.108, 3.2.1.23
   Lactose + H2O => D-Glucose + D-Galactose  (cytosol)
   Genes: EcHS_A0408

148. b-galactosidase (LACZpp), EC 3.2.1.108, 3.2.1.23
   H2O + Lactose => D-Glucose + D-Galactose  (periplasm)
   Genes: EcHS_A2267

149. Lyxose isomerase (LYXI), EC 5.3.1.-
   L-Lyxose => L-Xylulose  (cytosol)
   Genes: EcHS_A4132

150. L-xylulokinase (XYLK2), EC 2.7.1.53
   L-Xylulose + ATP => L-Xylulose 5-phosphate + ADP + H+  (cytosol)
   Genes: EcHS_A0067 or EcHS_A3784

151. malate decarboxylating oxidoreductase (decarboxylating) (MALDDH), EC 1.1.1.83
   D-Malate + NAD+ => Pyruvate + NADH + CO2  (cytosol)
   Genes: EcHS_A1888

152. 2-O-alpha-mannosyl-6-phosphate-D-glycerate hydrolase (MANPGH), EC 3.2.1.170
   2(alpha-D-Mannosyl-6-phosphate)-D-glycerate + H2O => D-Mannose 6-phosphate + (R)-Glycerate  (cytosol)
   Genes: mngB

153. mannose 6-phosphate phosphatase (MN6PP)
   H2O + D-Mannose 6-phosphate => Phosphate + D-Mannose  (cytosol)
   Genes: EcHS_A0880

154. hexokinase (D-mannose:ATP) (HEX4), EC 2.7.1.1, 2.7.1.7
   ATP + D-Mannose => D-Mannose 6-phosphate + ADP + H+  (cytosol)

155. phosphomannomutase (PMANM), EC 5.4.2.8
   D-Mannose 1-phosphate <=> D-Mannose 6-phosphate  (cytosol)
   Genes: EcHS_A2172

156. D-mannonate hydrolyase (MNNH), EC 4.2.1.8
   D-Mannonate => H2O + 2-Dehydro-3-deoxy-D-gluconate  (cytosol)
   Genes: EcHS_A4548

157. 2-Oxobutanoate formate lyase (OBTFL), EC 2.3.1, 2.3.1.54
   CoA + 2-Oxobutanoate => Propanoyl-CoA + Formate  (cytosol)
   Genes: ((EcHS_A1008 and EcHS_A3302) and EcHS_A2736) or (EcHS_A1008 and EcHS_A3302)

158. Formyl-CoA Transferase (FORCT), EC 2.8.3.16
   Oxalate + Formyl-CoA <=> Oxalyl-CoA + Formate  (cytosol)
   Genes: EcHS_A2511

159. Oxalyl-CoA decarboxylase (OXCDC), EC 4.1.1.8
   Oxalyl-CoA + H+ => CO2 + Formyl-CoA  (cytosol)
   Genes: EcHS_A2510

160. Phosphoglycolate phosphatase (PGLYCP), EC 3.1.3.18
   2-Phosphoglycolate + H2O => Glycolate + Phosphate  (cytosol)
   Genes: EcHS_A3581

161. Glycolate oxidase (GLYCTO2)
   Glycolate + Ubiquinone-8 => Glyoxylate + Ubiquinol-8  (cytosol)
   Genes: EcHS_A3152 and EcHS_A3150 and EcHS_A3151

162. Glycolate oxidase (GLYCTO3)
   Menaquinone 8 + Glycolate => Glyoxylate + Menaquinol 8  (cytosol)
   Genes: EcHS_A3152 and EcHS_A3150 and EcHS_A3151

163. Glycolate oxidase (GLYCTO4)
   Glycolate + 2-Demethylmenaquinone 8 => Glyoxylate + 2-Demethylmenaquinol 8  (cytosol)
   Genes: EcHS_A3152 and EcHS_A3150 and EcHS_A3151

164. Phytase (periplasm) (PHYTSpp)
   myo-Inositol hexakisphosphate + 6 H2O => myo-Inositol + 6 Phosphate  (periplasm)
   Genes: EcHS_A1089

165. phosphopentomutase 2 (deoxyribose) (PPM2), EC 5.4.2.7
   2-Deoxy-D-ribose 1-phosphate <=> 2-Deoxy-D-ribose 5-phosphate  (cytosol)
   Genes: EcHS_A4618

166. deoxyribose-phosphate aldolase (DRPA), EC 4.1.2.4
   2-Deoxy-D-ribose 5-phosphate => Glyceraldehyde 3-phosphate + Acetaldehyde  (cytosol)
   Genes: EcHS_A4616

167. Phenylpropanoate Dioxygenase (PPPNDO), EC 1.14.12.19
   NADH + Phenylpropanoate + O2 + H+ => NAD+ + cis-3-(3-carboxyethyl)-3,5-cyclohexadiene-1,2-diol  (cytosol)
   Genes: EcHS_A2690 and EcHS_A2691 and EcHS_A2692 and EcHS_A2694

168. 2,3-dihydroxyphenylpropionate dehydrogenase (DHPPD), EC 1.3.1.87
   NAD+ + cis-3-(3-carboxyethyl)-3,5-cyclohexadiene-1,2-diol => NADH + 3-(2,3-Dihydroxyphenyl)propanoate + H+  (cytosol)
   Genes: EcHS_A2693

169. ribose 1-phosphokinase (R1PK)
   ATP + alpha-D-Ribose 1-phosphate => D-Ribose 1,5-bisphosphate + ADP + H+  (cytosol)

170. ribose-1,5-bisphosphokinase (R15BPK), EC 2.7.4.23
   ATP + D-Ribose 1,5-bisphosphate => 5-Phospho-alpha-D-ribose 1-diphosphate + ADP  (cytosol)
   Genes: EcHS_A4335

171. ribose 5-phosphate phosphatase (R5PPpp)
   H2O + alpha-D-Ribose 5-phosphate => D-Ribose + Phosphate  (periplasm)
   Genes: aphA

172. L-rhamnose isomerase (RMI), EC 5.3.1.14
   L-Rhamnose <=> L-Rhamnulose  (cytosol)
   Genes: EcHS_A4132

173. rhamnulokinase (RMK), EC 2.7.1.5
   L-Rhamnulose + ATP => L-Rhamnulose 1-phosphate + ADP + H+  (cytosol)
   Genes: EcHS_A4133

174. L(+)-tartrate dehydratase (TARTD), EC 4.2.1.32
   L-tartrate => Oxaloacetate + H2O  (cytosol)
   Genes: EcHS_A3241 and EcHS_A3242

175. Taurine dioxygenase (TAUDO), EC 1.14.11.17
   Taurine + 2-Oxoglutarate + O2 => CO2 + Succinate + Aminoacetaldehyde + Sulfite + H+  (cytosol)
   Genes: EcHS_A0432

176. alpha,alpha-trehalase (periplasm) (TREHpp), EC 3.2.1.28
   Trehalose + H2O => 2 D-Glucose  (periplasm)
   Genes: EcHS_A1301

177. UDP-N-acetyl-D-galactosamine pyrophosphohydrolase (periplasm) (UACGALPpp), EC 3.6.1.45
   UDP-N-acetyl-D-galactosamine + H2O => N-Acetyl-D-galactosamine 1-phosphate + UMP + 2 H+  (periplasm)
   Genes: EcHS_A0557

178. N-acetyl-D-galactosamine 1-phosphatase (periplasm) (ACGAL1PPpp), EC 3.1.3.10
   N-Acetyl-D-galactosamine 1-phosphate + H2O => N-Acetyl-D-galactosamine + Phosphate  (periplasm)

179. UDP-N-acetyl-D-glucosamine pyrophosphohydrolase (periplasm) (UACGAMPpp), EC 3.6.1.45
   UDP-N-acetyl-D-glucosamine + H2O => N-Acetyl-D-glucosamine 1-phosphate + UMP + 2 H+  (periplasm)
   Genes: EcHS_A0557

180. N-acetyl-D-glucosamine 1-phosphatase (periplasm) (ACGAM1PPpp), EC 3.1.3.10
   H2O + N-Acetyl-D-glucosamine 1-phosphate => N-Acetyl-D-glucosamine + Phosphate  (periplasm)

181. UDPgalactose pyrophosphohydrolase (UDPGALPpp), EC 3.6.1.45
   UDPgalactose + H2O => alpha-D-Galactose 1-phosphate + UMP + 2 H+  (periplasm)
   Genes: EcHS_A0557

182. D-galactose 1-phosphatase (GAL1PPpp), EC 3.1.3.94
   H2O + alpha-D-Galactose 1-phosphate => Phosphate + D-Galactose  (periplasm)
   Genes: EcHS_A1115

183. UDPglucose pyrophosphohydrolase (UDPGPpp), EC 3.6.1.45, 3.6.1.8, 3.6.1.9
   H2O + UDPglucose => UMP + 2 H+ + D-Glucose 1-phosphate  (periplasm)
   Genes: EcHS_A0557

184. UDP-D-glucuronate pyrophosphohydrolase (periplasm) (UGLCURPpp)
   UDP-D-glucuronate + H2O => UMP + D-Glucuronate 1-phosphate + 2 H+  (periplasm)
   Genes: EcHS_A0557

185. Glucuronate 1-phosphate phosphatase (periplasm) (GUR1PPpp)
   D-Glucuronate 1-phosphate + H2O => D-Glucuronate + Phosphate  (periplasm)

186. Uridine hydrolase (URIH), EC 3.2.2.3
   H2O + Uridine => D-Ribose + Uracil  (cytosol)
   Genes: EcHS_A2298 or EcHS_A0696 or EcHS_A0032

187. xylose isomerase (XYLI1), EC 5.3.1.5
   D-Xylose <=> D-Xylulose  (cytosol)
   Genes: EcHS_A3768

188. xylulokinase (XYLK), EC 2.7.1.17
   ATP + D-Xylulose => ADP + H+ + D-Xylulose 5-phosphate  (cytosol)
   Genes: EcHS_A0067 or EcHS_A3767

189. D Tagatose 1 phosphate kinase (TAG1PK)
   ATP + D-Tagatose-1-phosphate => ADP + D-Tagatose 1,6-biphosphate + H+  (cytosol)
   Genes: EcHS_A1804

190. chitobiose-6-phosphate hydrolase (CHITPH)
   H2O + chitobiose-6-phosphate => N-Acetyl-D-glucosamine 6-phosphate + N-Acetyl-D-glucosamine  (cytosol)
   Genes: EcHS_A1816 Closed in the default model.

191. 2hh24dd hydratase (2HH24DDH1)
   2-Hydroxyhepta-2-4-dienedioate + H2O => 2,4-Dihydroxyhept-2-enedioate  (cytosol)
   Genes: EcHS_A4580

192. 2-oxo-hept-3-ene-1,7-dioate hydratase (HPAH)
   2-Hydroxyhepta-2-4-dienedioate + H2O <=> 2,4-Dihydroxyhept-2-enedioate  (cytosol)
   Genes: EcHS_A4580

193. Salicin hydrolase (SALCNH), EC 3.2.1.21
   Salicin + H2O => 2 Hydroxymethyl phenol + D-Glucose  (cytosol)
   Genes: EcHS_A1615

194. cellobiose hydrolase (CLB6PH), EC 3.2.1.86
   Cellobiose 6 phosphate => D-Glucose + D-Glucose 6-phosphate  (cytosol)
   Genes: EcHS_A1615

195. cellobiose hydrolase (CLBH), EC 3.2.1.21, 3.2.1.74
   Cellobiose => 2 D-Glucose  (cytosol)
   Genes: EcHS_A1615

196. L-fucose isomerase (ARABDI), EC 5.3.1.3
   D-Arabinose <=> D-Ribulose  (cytosol)
   Genes: EcHS_A2946

197. Galactosamine-6-phosphate isomerase (ACGAL6PI)
   N Acetyl D galactosamine 6 phosphate => D-Tagatose 6-phosphate  (cytosol)
   Genes: EcHS_A3333

198. gamma-glutamyl-gamma aminobutyric acid dehydrogenase (GGGABADr), EC 1.2.1.-
   H2O + gamma-glutamyl-gamma-butyraldehyde + NADP+ <=> NADPH + gamma-glutamyl-gamma aminobutyric acid + 2 H+  (cytosol)
   Genes: EcHS_A1415

199. gamma-glutamyl-gamma-aminobutyric acid hydrolase (GGGABAH), EC 3.5.1.94
   H2O + gamma-glutamyl-gamma aminobutyric acid => L-Glutamate + 4-Aminobutanoate  (cytosol)
   Genes: EcHS_A1413

200. gamma glutamyl putrescine synthase (GGPTRCS), EC 6.3.1.11
   L-Glutamate + ATP + Putrescine => gamma-glutamyl-putrescine + Phosphate + ADP + H+  (cytosol)
   Genes: EcHS_A1412

201. gamma glutamyl putrescine oxidase (GGPTRCO)
   gamma-glutamyl-putrescine + H2O + O2 => Hydrogen peroxide + gamma-glutamyl-gamma-butyraldehyde + Ammonium  (cytosol)
   Genes: EcHS_A1416

Genes: EcHS_A3754, EcHS_A0411, EcHS_A3784, EcHS_A1484, EcHS_A4522, EcHS_A3390, EcHS_A2844, EcHS_A2027, EcHS_A3774, EcHS_A3060, EcHS_A2362, EcHS_A2363, EcHS_A4314, EcHS_A2564, EcHS_A3413, EcHS_A0032, EcHS_A0721, EcHS_A0421, EcHS_A1472, EcHS_A1415, EcHS_A3793, EcHS_A0590, EcHS_A3274, EcHS_A3614, EcHS_A3411, EcHS_A3410, EcHS_A0066, EcHS_A4436, EcHS_A2690, EcHS_A2691, EcHS_A2692, EcHS_A2694, EcHS_A2298, EcHS_A0696, EcHS_A3031, EcHS_A1816, EcHS_A3906, EcHS_A3729, EcHS_A3905, EcHS_A1480, EcHS_A1304, EcHS_A1303, EcHS_A1302, EcHS_A2550, EcHS_A2551, EcHS_A2693, EcHS_A0412, EcHS_A0625, EcHS_A0211, EcHS_A3190, EcHS_A3779, EcHS_A4616, EcHS_A1687, EcHS_A0880, EcHS_A2946, EcHS_A2947, EcHS_A2876, EcHS_A2944, EcHS_A2511, EcHS_A2305, EcHS_A3567, EcHS_A3568, EcHS_A3569, EcHS_A2685, aphA, EcHS_A3820, EcHS_A0722, EcHS_A1115, EcHS_A3318, EcHS_A4590, EcHS_A3904, EcHS_A0811, EcHS_A0810, EcHS_A4360, EcHS_A1413, EcHS_A1416, EcHS_A1412, EcHS_A0535, EcHS_A3315, EcHS_A2932, EcHS_A2931, EcHS_A2227, EcHS_A4180, EcHS_A3152, EcHS_A3150, EcHS_A3151, EcHS_A4157, EcHS_A4524, EcHS_A3636, EcHS_A3275, EcHS_A1482, EcHS_A0462, EcHS_A0413, EcHS_A0416, EcHS_A0582, EcHS_A1151, EcHS_A4523, EcHS_A4440, EcHS_A3785, EcHS_A0408, EcHS_A2267, EcHS_A1498, EcHS_A2943, EcHS_A4132, EcHS_A3807, EcHS_A1888, EcHS_A1688, EcHS_A4549, mngB, EcHS_A0399, EcHS_A0397, EcHS_A0398, EcHS_A0122, EcHS_A0473, EcHS_A3615, EcHS_A3077, EcHS_A3075, EcHS_A4548, EcHS_A1008, EcHS_A3302, EcHS_A2736, EcHS_A0414, EcHS_A2510, EcHS_A1474, EcHS_A1481, EcHS_A1475, EcHS_A1476, EcHS_A1477, EcHS_A1478, EcHS_A1479, EcHS_A1485, EcHS_A4146, EcHS_A3581, EcHS_A2826, EcHS_A0735, EcHS_A1089, EcHS_A2172, EcHS_A3303, EcHS_A3078, EcHS_A3575, EcHS_A4618, EcHS_A2447, EcHS_A4335, EcHS_A3968, EcHS_A0067, EcHS_A4442, EcHS_A3787, EcHS_A0065, EcHS_A4133, EcHS_A4130, EcHS_A2841, EcHS_A1603, EcHS_A3241, EcHS_A3242, EcHS_A0432, EcHS_A3322, EcHS_A3329, EcHS_A2231, EcHS_A2232, EcHS_A4493, EcHS_A1994, EcHS_A1993, EcHS_A3722, EcHS_A1301, EcHS_A0583, EcHS_A3314, EcHS_A0557, EcHS_A0813, EcHS_A0812, EcHS_A0591, EcHS_A4441, EcHS_A3768, EcHS_A3767, EcHS_A1804, EcHS_A4580, EcHS_A1615, EcHS_A3333